Allomuricauda_algicola (AuReMe/HoloInteract): lipoprotein posttranslational modification
Organism: Flagellimonas algicola
3 reactions and 4 genes.

1. prolipoprotein diacylglyceryl transferase (RXN0-20)
   a [prolipoprotein]-L-cysteine + a phosphatidylglycerol => a [prolipoprotein]-S-1,2-diacyl-sn-glyceryl-L-cysteine + sn-glycerol 1-phosphate + H+  (cytosol)
   Genes: (FGG15_RS02135) or (FGG15_RS07650)

2. lipoprotein signal peptidase (RXN-17362)
   a [prolipoprotein]-S-1,2-diacyl-sn-glyceryl-L-cysteine + H2O => an (S-diacyl-sn-glyceryl)-L-cysteinyl-[apolipoprotein] + a lipoprotein signal peptide  (cytosol)
   Genes: FGG15_RS14105

3. signal peptide peptidase SppA (RXN0-3201)
   a lipoprotein signal peptide + H2O => a peptide  (cytosol)
   Genes: FGG15_RS17635